Porphyrin and chlorophyll metabolism in Desulfotomaculum nigrificans CO-1-SRB
Subsystem of KBase model GCF_000214435.1, a genome-scale metabolic model of Desulfotomaculum nigrificans CO-1-SRB. It holds 32 reactions and 22 genes.
The model file names no subsystems; reactions are grouped by the subsystem or pathway that their identifiers have in BiGG, VMH, KEGG or MetaCyc, so a group may be only a fragment of its pathway.

reaction | equation | compartment | EC | gene rule | PMID
rxn02775_c0: S-Adenosyl-L-methionine:precorrin-4 C20-methyltransferase | S-Adenosyl-L-methionine + Precorrin 2 ⇌ S-Adenosyl-homocysteine + H+ + Precorrin 3A | cytosol | 2.1.1.130 | DESCA_RS03030 | -
rxn04048_c0: cobalt-precorrin-4 methyltransferase | S-Adenosyl-L-methionine + Cobalt-precorrin 4 ⇌ S-Adenosyl-homocysteine + H+ + Cobalt-precorrin 5 | cytosol | 2.1.1.133 | DESCA_RS03100 | -
rxn03514_c0: S-adenosyl-L-methionine:precorrin-4 C11 methyltransferase | S-Adenosyl-L-methionine + Precorrin 4 ⇌ S-Adenosyl-homocysteine + H+ + Precorrin 5 | cytosol | 2.1.1.133 | DESCA_RS03100 | -
rxn03513_c0: S-Adenosyl-L-methionine:precorrin-3B C17-methyltransferase | S-Adenosyl-L-methionine + Precorrin 3B ⇌ S-Adenosyl-homocysteine + 2 H+ + Precorrin 4 | cytosol | 2.1.1.131 | DESCA_RS03110 | -
rxn04047_c0: precorrin-3B C17-methyltransferase | S-Adenosyl-L-methionine + Cobalt-precorrin 3 ⇌ S-Adenosyl-homocysteine + Cobalt-precorrin 4 | cytosol | 2.1.1.131 | DESCA_RS03110 | -
rxn03535_c0: ATP:cob(I)yrinic acid-a,c-diamide Cobeta-adenosyltransferase | ATP + H+ + Cob(I)yrinate diamide ⇌ Triphosphate + Adenosyl cobyrinate diamide | cytosol | 2.5.1.17 | DESCA_RS00300 | -
rxn05029_c0: ATP:cobinamide Cobeta-adenosyltransferase | ATP + H+ + Cobinamide ⇌ Triphosphate + Adenosyl cobinamide | cytosol | 2.5.1.17 | DESCA_RS00300 | -
rxn03536_c0: Adenosyl cobinamide kinase | ATP + Adenosyl cobinamide ⇌ ADP + H+ + Adenosyl cobinamide phosphate | cytosol | 2.7.1.156 | DESCA_RS07485 | -
rxn04384_c0: adenosylcobyric acid:(R)-1-aminopropan-2-yl phosphate ligase | ATP + (R)-1-Aminopropan-2-yl phosphate + Adenosylcobyric acid ⇌ ADP + Phosphate + H+ + Adenosyl cobinamide phosphate | cytosol | 6.3.1.10 | DESCA_RS03135 | -
rxn03537_c0: Adenosyl cobinamide phosphate guanyltransferase | GTP + Adenosyl cobinamide phosphate ⇌ PPi + H+ + Adenosylcobinamide-GDP | cytosol | 2.7.7.62 | DESCA_RS07485 | -
rxn03538_c0: Adenosylcobalamin 5'-phosphate synthase | alpha-Ribazole + Adenosylcobinamide-GDP ⇌ H+ + GMP + Calomide | cytosol | 2.7.8.26 | DESCA_RS03140 | -
rxn04413_c0: rxn04413 | GTP + Adenosyl cobinamide ⇌ GDP + H+ + Adenosyl cobinamide phosphate | cytosol | 2.7.1.156 | DESCA_RS07485 | -
rxn05054_c0: adenosylcobyric acid:(R)-1-aminopropan-2-ol ligase (ADP-forming) | ATP + 1-Aminopropan-2-ol + Adenosylcobyric acid ⇌ ADP + Phosphate + H+ + Adenosyl cobinamide | cytosol | 6.3.1.10 | DESCA_RS03135 | -
rxn03540_c0: adenosylcobyric acid synthase (glutamine-hydrolysing) | 4 H2O + 4 ATP + 4 L-Glutamine + Adenosyl cobyrinate diamide ⇌ 4 ADP + 4 Phosphate + 4 L-Glutamate + 4 H+ + Adenosylcobyric acid | cytosol | 6.3.5.10 | DESCA_RS03130 | -
rxn06937_c0: L-Glutamate:tRNA(Glu) ligase (AMP-forming) | ATP + L-Glutamate + tRNA-Glu → PPi + AMP + H+ + L-Glutamyl-tRNA-Glu | cytosol | 6.1.1.17, 6.1.1.24 | DESCA_RS01045 | -
rxn06591_c0: L-glutamate-semialdehyde: NADP+ oxidoreductase(L-glutamyl-tRNA(Glu)-forming) | NADPH + H+ + L-Glutamyl-tRNA-Glu ⇌ NADP + L-Glutamate1-semialdehyde + tRNA-Glu | cytosol | 1.2.1.70 | DESCA_RS08015 | -
rxn01629_c0: (S)-4-Amino-5-oxopentanoate 4,5-aminomutase | 5-Aminolevulinate ⇌ L-Glutamate1-semialdehyde | cytosol | 5.4.3.8 | DESCA_RS07975 | -
rxn00029_c0: 5-aminolevulinate hydro-lyase (adding 5-aminolevulinate and cyclizing; porphobilinogen-forming) | 2 5-Aminolevulinate → 2 H2O + H+ + Porphobilinogen | cytosol | 4.2.1.24 | DESCA_RS07995 | -
rxn00060_c0: porphobilinogen:(4-[2-carboxyethyl]-3-[carboxymethyl]pyrrol-2-yl)methyltransferase (hydrolysing) | H2O + 4 Porphobilinogen → 4 NH3 + Hydroxymethylbilane | cytosol | 2.5.1.61, 4.3.1.8 | DESCA_RS08010 | -
rxn02264_c0: Hydroxymethylbilane hydro-lyase(cyclizing) | Hydroxymethylbilane ⇌ H2O + UroporphyrinogenIII | cytosol | 4.2.1.75 | DESCA_RS08005 | -
rxn02288_c0: Uroporphyrinogen-III carboxy-lyase | 4 H+ + UroporphyrinogenIII → 4 CO2 + CoproporphyrinogenIII | cytosol | 4.1.1.37 | - | -
rxn02303_c0: Coproporphyrinogen:oxygen oxidoreductase(decarboxylating) | O2 + 2 H+ + CoproporphyrinogenIII ⇌ 2 H2O + 2 CO2 + ProtoporphyrinogenIX | cytosol | 1.3.3.3 | DESCA_RS09720 | -
rxn02304_c0: Protoporphyrinogen-IX:oxygen oxidoreductase | 3 O2 + 2 ProtoporphyrinogenIX → 6 H2O + 2 Protoporphyrin | cytosol | 1.3.3.4 | - | -
rxn00224_c0: protoheme ferro-lyase (protoporphyrin-forming) | Protoporphyrin + Fe2+ → Heme + 2 H+ | cytosol | 4.99.1.1 | - | -
rxn04385_c0: L-threonine-O-3-phosphate carboxy-lyase | H+ + L-Threonine phosphate → CO2 + (R)-1-Aminopropan-2-yl phosphate | cytosol | 4.1.1.81 | DESCA_RS03150 | -
rxn04052_c0: precorrin-8X methylmutase | 2 H+ + Cobalt-precorrin 8 ⇌ Cobyrinate | cytosol | 5.4.1.2, 5.4.99.60 | DESCA_RS03125 | -
rxn02897_c0: Nicotinate-nucleotide:dimethylbenzimidazole phospho-D-ribosyltransferase | Nicotinate ribonucleotide + Dimethylbenzimidazole ⇌ H+ + Niacin + alpha-Ribazole 5'-phosphate | cytosol | 2.4.2.21 | DESCA_RS03075 | -
rxn03150_c0: alpha-ribazole 5-phosphate phosphatase | H2O + alpha-Ribazole 5'-phosphate → Phosphate + alpha-Ribazole | cytosol | 3.1.3.73 | DESCA_RS08095 and DESCA_RS07480 | -
rxn03512_c0: Precorrin 8X 11,12-methylmutase | 3 H+ + Precorrin 8 ⇌ Hydrogenobyrinate | cytosol | 5.4.1.2, 5.4.99.61 | DESCA_RS03125 | -
rxn02774_c0: S-Adenosyl-L-methionine:uroporphyrin-III C-methyltransferase | NAD + Precorrin 2 → NADH + 2 H+ + Sirohydrochlorin | cytosol | 1.3.1.76 | - | -
rxn04045_c0: sirohydrochlorin cobalt-lyase | Co2+ + Sirohydrochlorin ⇌ 2 H+ + Cobalt-precorrin 2 | cytosol | 4.99.1.3 | DESCA_RS03120 or DESCA_RS03035 | -
rxn02056_c0: S-Adenosyl-L-methionine:uroporphyrin-III C-methyltransferase | Sirohydrochlorin + Fe2+ → 2 H+ + Siroheme | cytosol | 4.99.1.4 | - | -

Genes: DESCA_RS03100, DESCA_RS03135, DESCA_RS03030, DESCA_RS08010, DESCA_RS08005, DESCA_RS00300, DESCA_RS01045, DESCA_RS07995, DESCA_RS03150, DESCA_RS07485, DESCA_RS07975, DESCA_RS03130, DESCA_RS03125, DESCA_RS03120, DESCA_RS03035, DESCA_RS08095, DESCA_RS07480, DESCA_RS09720, DESCA_RS03140, DESCA_RS03110, DESCA_RS03075, DESCA_RS08015